Cardiolipin Biosynthesis CL(i-12:0/i-24:0/i-20:0/a-15:0) (SMP0054868, PW055776)

Organism: Homo sapiens
Category: Disease

Summary
Cardiolipin (CL) is an important component of the inner mitochondrial membrane where it constitutes about 20% of the total lipid composition. It is essential for the optimal function of numerous enzymes that are involved in mitochondrial energy metabolism. (Wikipedia) Cardiolipin biosynthesis occurs mainly in the mitochondria, but there also exists an alternative synthesis route for CDP-diacylglycerol that takes place in the endoplasmic reticulum. This second route may supplement this pathway. All membrane-localized enzymes are coloured dark green in the image. First, dihydroxyacetone phosphate (or glycerone phosphate) from glycolysis is used by the cytosolic enzyme glycerol-3-phosphate dehydrogenase [NAD(+)] to synthesize sn-glycerol 3-phosphate. Second, the mitochondrial outer membrane enzyme glycerol-3-phosphate acyltransferase esterifies an acyl-group to the sn-1 position of sn-glycerol 3-phosphate to form 1-acyl-sn-glycerol 3-phosphate (lysophosphatidic acid or LPA). Third, the enzyme 1-acyl-sn-glycerol-3-phosphate acyltransferase converts LPA into phosphatidic acid (PA or 1,2-diacyl-sn-glycerol 3-phosphate) by esterifying an acyl-group to the sn-2 position of the glycerol backbone. PA is then transferred to the inner mitochondrial membrane to continue cardiolipin synthesis. Fourth, magnesium-dependent phosphatidate cytidylyltransferase catalyzes the conversion of PA into CDP-diacylglycerol. Fifth, CDP-diacylglycerol--glycerol-3-phosphate 3-phosphatidyltransferase synthesizes phosphatidylglycerophosphate (PGP). Sixth, phosphatidylglycerophosphatase and protein-tyrosine phosphatase dephosphorylates PGP to form phosphatidylglycerol (PG). Last, cardiolipin synthase catalyzes the synthesis of cardiolipin by transferring a phosphatidyl group from a second CDP-diacylglycerol to PG. It requires a divalent metal cation cofactor. Newly synthesized cardiolipins undergo remodeling, a process carried out by the enzyme tafazzin. A mutated tafazzin gene disrupts this post-synthetic remodeling and causes Barth syndrome (BTHS), an X-linked human disease (PMID: 16973164). BTHS patients seem to lack acyl specificity and consequently, many potential cardiolipin species can exist (PMID: 16226238).

Proteins
Phosphatidate cytidylyltransferase 2 (CDS2, O95674); Cardiolipin synthase (CRLS1, Q9UJA2); CDP-diacylglycerol--glycerol-3-phosphate 3-phosphatidyltransferase, mitochondrial (PGS1, Q32NB8); Glycerol-3-phosphate acyltransferase 1, mitochondrial (GPAM, Q9HCL2); Glycerol-3-phosphate dehydrogenase [NAD(+)], cytoplasmic (GPD1, P21695); Phosphatidylglycerophosphatase and protein-tyrosine phosphatase 1 (PTPMT1, Q8WUK0); 1-acyl-sn-glycerol-3-phosphate acyltransferase epsilon (AGPAT5, Q9NUQ2)

Metabolites
CDP-DG(i-12:0/i-24:0); CDP-DG(i-20:0/a-15:0); CL(i-12:0/i-24:0/i-20:0/a-15:0); Coenzyme A; Cytidine monophosphate; Cytidine triphosphate; Dihydroxyacetone phosphate; Glycerol 3-phosphate; Hydrogen Ion; Isododecanoyl-CoA; Isotetracosanoyl-CoA; LPA(i-12:0/0:0); NAD; NADH; PA(i-12:0/i-24:0); PG(i-12:0/i-24:0); PGP(i-12:0/i-24:0); Phosphate; Pyrophosphate; Water

Reactions and transport
1. NADH + Dihydroxyacetone phosphate + Hydrogen Ion => NAD + Glycerol 3-phosphate; enzyme: Glycerol-3-phosphate dehydrogenase [NAD(+)], cytoplasmic (GPD1)
2. Isododecanoyl-CoA + Glycerol 3-phosphate => Coenzyme A + LPA(i-12:0/0:0); enzyme: Glycerol-3-phosphate acyltransferase 1, mitochondrial (GPAM)
3. LPA(i-12:0/0:0) + Isotetracosanoyl-CoA => Coenzyme A + PA(i-12:0/i-24:0); enzyme: 1-acyl-sn-glycerol-3-phosphate acyltransferase epsilon (AGPAT5)
4. PA(i-12:0/i-24:0) + Cytidine triphosphate => CDP-DG(i-12:0/i-24:0) + Pyrophosphate; enzyme: Phosphatidate cytidylyltransferase 2 (CDS2); EC 2.7.7.41
5. CDP-DG(i-12:0/i-24:0) + Glycerol 3-phosphate => Cytidine monophosphate + PGP(i-12:0/i-24:0); enzyme: CDP-diacylglycerol--glycerol-3-phosphate 3-phosphatidyltransferase, mitochondrial (PGS1); EC 2.7.8.5
6. Water + PGP(i-12:0/i-24:0) => PG(i-12:0/i-24:0) + Phosphate; enzyme: Phosphatidylglycerophosphatase and protein-tyrosine phosphatase 1 (PTPMT1)
7. PG(i-12:0/i-24:0) + CDP-DG(i-20:0/a-15:0) => Cytidine monophosphate + CL(i-12:0/i-24:0/i-20:0/a-15:0); enzyme: Cardiolipin synthase (CRLS1)

Linked pathways
Glycolysis via Dihydroxyacetone phosphate

References
PMID 16678169, PMID 21173190, PMID 22409430, PMID 18238778, PMID 16460752, PMID 24549054, PMID 7772607, PMID 14702039, PMID 17974005